One subsystem of Path2Models BMID000000141311, a genome-scale metabolic model of Treponema pallidum subsp. pallidum (strain SS14): 9 reactions and 5 genes.
The model assigns no subsystems; reactions are grouped by the KEGG pathway of their KEGG reaction, so a group may be only a fragment of its pathway. Arrows are two-way because the pipeline did not curate directions.

reaction | equation | compartment | EC | gene rule | PMID
5,10-methylenetetrahydrofolate,NADPH:dUMP C-methyltransferase | H(+) + (6R)-5,10-methylenetetrahydrofolate + dUMP + NADPH <-> dTMP + NADP(+) + (6S)-5,6,7,8-tetrahydrofolate | intracellular | 2.1.1.148 | TPASS_1007 | -
5,10-methylenetetrahydrofolate:NADP+ oxidoreductase | (6R)-5,10-methylenetetrahydrofolate + NADP(+) <-> (6R)-5,10-methenyltetrahydrofolate + NADPH | intracellular | 1.5.1.5 | TPASS_0732 | -
5,10-Methenyltetrahydrofolate 5-hydrolase (decyclizing) | H2O + (6R)-5,10-methenyltetrahydrofolate <-> H(+) + 10-formyltetrahydrofolate(2-) | intracellular | 3.5.4.9, 6.3.4.3 | TPASS_0732 | -
10-Formyltetrahydrofolate:L-methionyl-tRNA N-formyltransferase | (6S)-5,6,7,8-tetrahydrofolate + N-formylmethionyl-tRNA(fMet) <-> 10-formyltetrahydrofolate(2-) + Met-tRNA(Met) | intracellular | 2.1.2.9 | TPASS_0756 | -
5-Formyltetrahydrofolate cyclo-ligase (ADP-forming) | H(+) + ATP + 5-Formyltetrahydrofolate <-> H(+) + (6R)-5,10-methenyltetrahydrofolate + ADP + phosphate | intracellular | 6.3.3.2 | TPASS_0694 | -
5,10-methylenetetrahydrofolate:NAD+ oxidoreductase | (6R)-5,10-methylenetetrahydrofolate + NAD(+) <-> NADH(2-) + (6R)-5,10-methenyltetrahydrofolate | intracellular | 1.5.1.15, 1.5.1.5 | TPASS_0732 | -
5,10-Methylenetetrahydrofolate:glycine hydroxymethyltransferase | (6R)-5,10-methylenetetrahydrofolate + H2O + glycine <-> L-serine + (6S)-5,6,7,8-tetrahydrofolate | intracellular | 2.1.2.1 | TPASS_0329 | -
5,10-Methylenetetrahydrofolate:D-alanine 2-hydroxymethyltransferase | D-alanine zwitterion + (6R)-5,10-methylenetetrahydrofolate + H2O <-> 2-methylserine zwitterion + (6S)-5,6,7,8-tetrahydrofolate | intracellular | 2.1.2.7 | TPASS_0329 | -
S-aminomethyldihydrolipoylprotein:(6S)-tetrahydrofolate aminomethyltransferase (ammonia-forming) | NH4(+) + dihydrolipoylprotein + (6R)-5,10-methylenetetrahydrofolate <-> (6S)-5,6,7,8-tetrahydrofolate + S(8)-aminomethyldihydrolipoylprotein | intracellular | 2.1.2.10 | TPASS_0329 | -

Subsystem: One carbon pool by folate